galaerobicNH4 (SBRG/MetPath): Transport, Outer Membrane
Organism: Escherichia coli str. K-12 substr. MG1655
46 reactions and 24 genes.

- 1,4-alpha-D-glucan [extracellular space] => 1,4-alpha-D-glucan [periplasm]. 1,4-alpha-D-glucan transport via diffusion (extracellular to periplasm) irreversible (EC 2.4.1.161), encoded by lamB.
- N-Acetylneuraminate [extracellular space] <=> N-Acetylneuraminate [periplasm]. N-acetylneuraminate transport via diffusion (extracellular to periplasm), encoded by nanC or ompF or ompC.
- Adenosine [extracellular space] <=> Adenosine [periplasm]. Adenosine transport via diffusion (extracellular to periplasm), encoded by tsx.
- Adenosylcobalamin [extracellular space] + H+ [periplasm] => H+ [cytosol] + Adenosylcobalamin [periplasm]. Adenosylcobalimin transport via ton system (extermal), encoded by btuB and (tonB and exbD and exbB).
- Aerobactin minus Fe3 [periplasm] + H+ [periplasm] => H+ [cytosol] + Aerobactin minus Fe3 [extracellular space]. Aerobactin secretion (to extracellular), no gene assigned.
- Aerobactin [extracellular space] + H+ [periplasm] => H+ [cytosol] + Aerobactin [periplasm]. Aerobactin transport via ton system (extracellular), no gene assigned.
- Cobinamide [extracellular space] + H+ [periplasm] => H+ [cytosol] + Cobinamide [periplasm]. Cobinamide transport via ton system (extermal), encoded by btuB and (tonB and exbD and exbB).
- Cob(I)alamin [extracellular space] + H+ [periplasm] => H+ [cytosol] + Cob(I)alamin [periplasm]. Cob(1)alamin transport via ton system (extermal), encoded by btuB and (tonB and exbD and exbB).
- Chloramphenicol [periplasm] + H+ [periplasm] => H+ [cytosol] + Chloramphenicol [extracellular space]. Chloramphenicol transport via TolC system, encoded by (acrA and acrB and tolC) or (acrA and acrD and tolC).
- Coprogen [extracellular space] + H+ [periplasm] => H+ [cytosol] + Coprogen [periplasm]. Coprogen transport via ton system (extracellular), encoded by fhuE and (tonB and exbD and exbB).
- Cu+ [cytosol] + H+ [extracellular space] => H+ [cytosol] + Cu+ [extracellular space]. Copper transport out via proton antiport, encoded by cusC and cusF and cusB and cusA.
- Deoxyadenosine [extracellular space] <=> Deoxyadenosine [periplasm]. Deoxyadenosine transport via diffusion (extracellular to periplasm), encoded by tsx.
- Deoxycytidine [extracellular space] <=> Deoxycytidine [periplasm]. Deoxycytidine transport via diffusion (extracellular to periplasm), encoded by tsx.
- Dodecanoate (n-C12:0) [extracellular space] => Dodecanoate (n-C12:0) [periplasm]. Fatty acid (dodecanoate) transport via facilitated irreversible diffusion (extracellular to periplasm), encoded by fadL.
- Doxorubicin [periplasm] + H+ [periplasm] => H+ [cytosol] + Doxorubicin [extracellular space]. Doxorubicin transport via TolC system, encoded by (acrA and acrB and tolC) or (acrA and acrD and tolC).
- Deoxyuridine [extracellular space] <=> Deoxyuridine [periplasm]. Deoxyuridine transport via diffusion (extracellular to periplasm), encoded by tsx.
- Fe(III)dicitrate [extracellular space] + H+ [periplasm] => H+ [cytosol] + Fe(III)dicitrate [periplasm]. Ferric-dicitrate transport via ton system (extracellular), encoded by fecA and (tonB and exbD and exbB).
- Ferric 2,3-dihydroxybenzoylserine [extracellular space] + H+ [periplasm] => H+ [cytosol] + Ferric 2,3-dihydroxybenzoylserine [periplasm]. Ferric 2,3-dihydroxybenzoylserine transport via ton system (extracellular), encoded by (fiu and (tonB and exbD and exbB)) or (cirA and (tonB and exbD and exbB)).
- Fe(III)hydroxamate [extracellular space] + H+ [periplasm] => H+ [cytosol] + Fe(III)hydroxamate [periplasm]. Fe(III)hydroxamine transport via ton system (extracellular), encoded by fhuA and (tonB and exbD and exbB).
- Ferrichrome [extracellular space] + H+ [periplasm] => H+ [cytosol] + Ferrichrome [periplasm]. Ferrichrome transport via ton system (extracellular), encoded by fhuA and (tonB and exbD and exbB).
- Fe-enterobactin [extracellular space] + H+ [periplasm] => H+ [cytosol] + Fe-enterobactin [periplasm]. Fe-enterobactin transport via ton system (extracellular), encoded by fepA and (tonB and exbD and exbB).
- Ferroxamine [extracellular space] + H+ [periplasm] => H+ [cytosol] + Ferroxamine [periplasm]. Ferroxamine transport via ton system (extracellular), encoded by fhuA and (tonB and exbD and exbB).
- Fusidic acid [periplasm] + H+ [periplasm] => H+ [cytosol] + Fusidic acid [extracellular space]. Fusidic acid transport via TolC system, encoded by (acrA and acrB and tolC) or (acrA and acrD and tolC).
- D-Glucose [extracellular space] => D-Glucose [periplasm]. Glucose transport via diffusion (extracellular to periplasm), encoded by lamB.
- Guanine [extracellular space] <=> Guanine [periplasm]. Guanine transport via diffusion (extracellular to periplasm), encoded by tsx.
- Hexadecanoate (n-C16:0) [extracellular space] => Hexadecanoate (n-C16:0) [periplasm]. Hexadecanoate transport via facilitated irreversible diffusion (extracellular to periplasm), encoded by fadL.
- Hexadecenoate (n-C16:1) [extracellular space] => Hexadecenoate (n-C16:1) [periplasm]. Hexadecenoate transport via facilitated irreversible diffusion (extracellular to periplasm), encoded by fadL.
- Inosine [extracellular space] <=> Inosine [periplasm]. Inosine transport via diffusion (extracellular to periplasm), encoded by tsx.
- Maltohexaose [extracellular space] => Maltohexaose [periplasm]. Maltohexaose transport via diffusion (extracellular to periplasm) irreversible, encoded by lamB.
- Maltopentaose [extracellular space] => Maltopentaose [periplasm]. MaltopentaoseMaltotriose transport via diffusion (extracellular to periplasm) irreversible, encoded by lamB.
- Maltotriose [extracellular space] => Maltotriose [periplasm]. Maltotriose transport via diffusion (extracellular to periplasm) irreversible, encoded by lamB.
- Maltotetraose [extracellular space] => Maltotetraose [periplasm]. MaltotetraoseMaltotriose transport via diffusion (extracellular to periplasm) irreversible, encoded by lamB.
- Maltose [extracellular space] => Maltose [periplasm]. MaltoseMaltotriose transport via diffusion (extracellular to periplasm) irreversible, encoded by lamB.
- H+ [periplasm] + Minocycline [periplasm] => H+ [cytosol] + Minocycline [extracellular space]. Minocycline transport via TolC system, encoded by (acrA and acrB and tolC) or (acrA and acrD and tolC).
- Myo-Inositol hexakisphosphate [extracellular space] => Myo-Inositol hexakisphosphate [periplasm]. Myo-inositol phosphate transport via diffusion (extracellular to periplasm), no gene assigned.
- Octadecanoate (n-C18:0) [extracellular space] => Octadecanoate (n-C18:0) [periplasm]. Octadecanoate transport via facilitated irreversible diffusion (extracellular to periplasm), encoded by fadL.
- Octadecenoate (n-C18:1) [extracellular space] => Octadecenoate (n-C18:1) [periplasm]. Octadecenoate (n-C18:1) transport via facilitated irreversible diffusion (extracellular to periplasm), encoded by fadL.
- Protoheme [periplasm] => Protoheme [extracellular space]. Protoheme transport irreversible out via diffusion (periplasm to extracellular), no gene assigned.
- Tetradecanoate (n-C14:0) [extracellular space] => Tetradecanoate (n-C14:0) [periplasm]. Tetradecanoate transport via facilitated irreversible diffusion (extracellular to periplasm), encoded by fadL.
- Tetradecenoate (n-C14:1) [extracellular space] => Tetradecenoate (n-C14:1) [periplasm]. Tetradecenoate transport via facilitated irreversible diffusion (extracellular to periplasm), encoded by fadL.
- H+ [periplasm] + Tetracycline [periplasm] => H+ [cytosol] + Tetracycline [extracellular space]. Tetracycline transport via TolC system, encoded by (acrA and acrB and tolC) or (acrA and acrD and tolC).
- Uridine [extracellular space] <=> Uridine [periplasm]. Uridine transport via diffusion (extracellular to periplasm), encoded by tsx.
- Novobiocin [extracellular space] <=> Novobiocin [periplasm]. Novobiocin transport via diffusion (extracellular to periplasm), spontaneous (no gene).
- H+ [periplasm] + Novobiocin [periplasm] => H+ [cytosol] + Novobiocin [extracellular space]. Novobiocin transport via TolC system, encoded by (acrA and acrB and tolC) or (acrA and acrD and tolC).
- Rifampin [extracellular space] <=> Rifampin [periplasm]. Rifampin transport via diffusion (extracellular to periplasm), spontaneous (no gene).
- H+ [periplasm] + Rifampin [periplasm] => H+ [cytosol] + Rifampin [extracellular space]. Rifampin transport via TolC system, encoded by (acrA and acrB and tolC) or (acrA and acrD and tolC).

Genes: lamB, nanC, ompF, ompC, tsx, btuB, tonB, exbD, exbB, acrA, acrB, tolC, acrD, fhuE, cusC, cusF, cusB, cusA, fadL, fecA, fiu, cirA, fhuA, fepA